Biosynthesis of nucleotide sugars - Natronomonas salina
KEGG pathway nsal01250
Organism: Natronomonas salina (Prokaryotes > Archaea > Methanobacteriota > Natronomonas)
Genes are placed on KEGG's reference pathway by orthology. The organism may not use every step.
Class: Pathway map

UDP-GlcNAc biosynthesis, prokaryotes, Fru-6P => UDP-GlcNAc (module M00909, complete in this genome)
1) D-Fructose 6-phosphate => D-Glucosamine 6-phosphate. L-Glutamine + D-Fructose 6-phosphate <=> L-Glutamate + D-Glucosamine 6-phosphate (R00768, EC 2.6.1.16). Catalysed by glutamine---fructose-6-phosphate transaminase (isomerizing): glmS (HWV07_06380), glmS (HWV07_10405), glmS (HWV07_17910).
2) D-Glucosamine 6-phosphate => alpha-D-Glucosamine 1-phosphate. alpha-D-Glucosamine 1-phosphate <=> D-Glucosamine 6-phosphate (R02060, EC 5.4.2.10). Catalysed by phosphoglucosamine mutase: glmM (HWV07_12225).
3) alpha-D-Glucosamine 1-phosphate => N-Acetyl-alpha-D-glucosamine 1-phosphate. Acetyl-CoA + alpha-D-Glucosamine 1-phosphate <=> CoA + N-Acetyl-alpha-D-glucosamine 1-phosphate (R05332, EC 2.3.1.157). Catalysed by UDP-N-acetylglucosamine diphosphorylase / glucose-1-phosphate thymidylyltransferase / UDP-N-acetylgalactosamine diphosphorylase / glucosamine-1-phosphate N-acetyltransferase / galactosamine-1-phosphate N-acetyltransferase: HWV07_01550.
4) N-Acetyl-alpha-D-glucosamine 1-phosphate => UDP-N-acetyl-alpha-D-glucosamine. UTP + N-Acetyl-alpha-D-glucosamine 1-phosphate <=> Diphosphate + UDP-N-acetyl-alpha-D-glucosamine (R00416, EC 2.7.7.23). Catalysed by UDP-N-acetylglucosamine diphosphorylase / glucose-1-phosphate thymidylyltransferase / UDP-N-acetylgalactosamine diphosphorylase / glucosamine-1-phosphate N-acetyltransferase / galactosamine-1-phosphate N-acetyltransferase: HWV07_01550.

UDP-ManNAcA biosynthesis, UDP-GlcNAc => UDP-ManNAcA (module M01014, complete in this genome)
1) UDP-N-acetyl-alpha-D-glucosamine <=> UDP-N-acetyl-D-mannosamine (R00420, EC 5.1.3.14). Catalysed by UDP-N-acetylglucosamine 2-epimerase (non-hydrolysing): wecB (HWV07_06825).
2) UDP-N-acetyl-D-mannosamine => UDP-N-acetyl-D-mannosaminouronate. UDP-N-acetyl-D-mannosamine + 2 NAD+ + H2O <=> UDP-N-acetyl-D-mannosaminouronate + 2 NADH + 2 H+ (R03317, EC 1.1.1.336). Catalysed by UDP-N-acetyl-D-mannosaminuronic acid dehydrogenase: HWV07_06835.

UDP-MurNAc biosynthesis, Fru-6P => UDP-MurNAc (module M00995, partly present)
1) D-Fructose 6-phosphate => D-Glucosamine 6-phosphate. Reaction R00768 (glmS), as in step 1 of module M00909.
2) D-Glucosamine 6-phosphate => alpha-D-Glucosamine 1-phosphate. Reaction R02060 (glmM), as in step 2 of module M00909.
3) alpha-D-Glucosamine 1-phosphate => N-Acetyl-alpha-D-glucosamine 1-phosphate. Reaction R05332 (HWV07_01550), as in step 3 of module M00909.
4) N-Acetyl-alpha-D-glucosamine 1-phosphate => UDP-N-acetyl-alpha-D-glucosamine. Reaction R00416 (HWV07_01550), as in step 4 of module M00909.
5) UDP-N-acetyl-alpha-D-glucosamine => UDP-N-acetyl-3-(1-carboxyvinyl)-D-glucosamine. Reaction R00660. No gene is listed for this step.
6) UDP-N-acetyl-3-(1-carboxyvinyl)-D-glucosamine => UDP-N-acetylmuramate. UDP-N-acetylmuramate + NAD+ <=> UDP-N-acetyl-3-(1-carboxyvinyl)-D-glucosamine + NADH + H+ (R03191, EC 1.3.1.98). Catalysed by UDP-N-acetylmuramate dehydrogenase: HWV07_06880. Alternatively: UDP-N-acetylmuramate + NADP+ <=> UDP-N-acetyl-3-(1-carboxyvinyl)-D-glucosamine + NADPH + H+ (R03192, EC 1.3.1.98). Catalysed by UDP-N-acetylmuramate dehydrogenase: HWV07_06880.

UDP-GalNAc biosynthesis, Fru-6P => UDP-GalNAc (module M01002, partly present)
1) D-Fructose 6-phosphate => D-Glucosamine 6-phosphate. Reaction R00768 (glmS), as in step 1 of module M00909.
2) D-Glucosamine 6-phosphate <=> D-Galactosamine 6-phosphate. Reaction R12220. No gene is listed for this step.
3) D-Galactosamine 6-phosphate => alpha-D-Galactosamine 1-phosphate. Reaction R12221. No gene is listed for this step.
4) alpha-D-Galactosamine 1-phosphate => N-Acetyl-alpha-D-galactosamine 1-phosphate. Acetyl-CoA + alpha-D-Galactosamine 1-phosphate <=> CoA + N-Acetyl-alpha-D-galactosamine 1-phosphate (R12242, EC 2.3.1.276). Catalysed by UDP-N-acetylglucosamine diphosphorylase / glucose-1-phosphate thymidylyltransferase / UDP-N-acetylgalactosamine diphosphorylase / glucosamine-1-phosphate N-acetyltransferase / galactosamine-1-phosphate N-acetyltransferase: HWV07_01550.
5) N-Acetyl-alpha-D-galactosamine 1-phosphate => UDP-N-acetyl-D-galactosamine. UTP + N-Acetyl-alpha-D-galactosamine 1-phosphate <=> Diphosphate + UDP-N-acetyl-D-galactosamine (R10183, EC 2.7.7.83). Catalysed by UDP-N-acetylglucosamine diphosphorylase / glucose-1-phosphate thymidylyltransferase / UDP-N-acetylgalactosamine diphosphorylase / glucosamine-1-phosphate N-acetyltransferase / galactosamine-1-phosphate N-acetyltransferase: HWV07_01550.

UDP-Glc biosynthesis, Glc => UDP-Glc (module M00549, partly present)
1) alpha-D-Glucose => alpha-D-Glucose 6-phosphate. ATP + alpha-D-Glucose <=> ADP + alpha-D-Glucose 6-phosphate (R01786, EC 2.7.1.2). Catalysed by glucokinase: HWV07_12455.
2) alpha-D-Glucose 6-phosphate => D-Glucose 1-phosphate. D-Glucose 1-phosphate <=> alpha-D-Glucose 6-phosphate (R00959, EC 5.4.2.2). Catalysed by phosphomannomutase / phosphoglucomutase: glmM (HWV07_16480).
3) D-Glucose 1-phosphate => UDP-glucose. Reaction R00289. No gene is listed for this step.

dTDP-L-Rha biosynthesis, Glc-1P => dTDP-L-Rha (module M00793, partly present)
1) D-Glucose 1-phosphate => dTDP-glucose. dTTP + D-Glucose 1-phosphate <=> Diphosphate + dTDP-glucose (R02328, EC 2.7.7.24). Catalysed by glucose-1-phosphate thymidylyltransferase: HWV07_00645, HWV07_05500, HWV07_07080, HWV07_17915; UDP-N-acetylglucosamine diphosphorylase / glucose-1-phosphate thymidylyltransferase / UDP-N-acetylgalactosamine diphosphorylase / glucosamine-1-phosphate N-acetyltransferase / galactosamine-1-phosphate N-acetyltransferase: HWV07_01550.
2) dTDP-glucose => dTDP-4-oxo-6-deoxy-D-glucose. dTDP-glucose <=> dTDP-4-oxo-6-deoxy-D-glucose + H2O (R06513, EC 4.2.1.46). Catalysed by dTDP-glucose 4,6-dehydratase: HWV07_06830.
3) dTDP-4-oxo-6-deoxy-D-glucose => dTDP-4-dehydro-beta-L-rhamnose. Reaction R06514. No gene is listed for this step.
4) dTDP-4-dehydro-beta-L-rhamnose => dTDP-L-rhamnose. Reaction R02777. No gene is listed for this step.

UDP-GalNAcA biosynthesis, UDP-GlcNAc => UDP-GalNAcA (module M01036, partly present)
1) UDP-N-acetyl-alpha-D-glucosamine => UDP-N-acetyl-2-amino-2-deoxy-D-glucuronate. UDP-N-acetyl-alpha-D-glucosamine + 2 NAD+ + H2O <=> UDP-N-acetyl-2-amino-2-deoxy-D-glucuronate + 2 NADH + 2 H+ (R00421, EC 1.1.1.136). Catalysed by UDP-N-acetyl-D-glucosamine/UDP-N-acetyl-D-galactosamine dehydrogenase: HWV07_10440.
2) UDP-N-acetyl-2-amino-2-deoxy-D-glucuronate <=> UDP-N-acetyl-D-galactosaminuronic acid. Reaction R08706. No gene is listed for this step.
3) From the substrate of step 1: UDP-N-acetyl-alpha-D-glucosamine <=> UDP-N-acetyl-D-galactosamine. Reaction R00418. No gene is listed for this step.
4) UDP-N-acetyl-D-galactosamine => UDP-N-acetyl-D-galactosaminuronic acid. UDP-N-acetyl-D-galactosamine + 2 NAD+ + H2O <=> UDP-N-acetyl-D-galactosaminuronic acid + 2 NADH + 2 H+ (R06894, EC 1.1.1.-). Catalysed by UDP-N-acetyl-D-glucosamine/UDP-N-acetyl-D-galactosamine dehydrogenase: HWV07_10440.

Further reactions
  D-Mannose 6-phosphate <=> D-Mannose 1-phosphate (R01818, EC 5.4.2.8). Catalysed by phosphomannomutase / phosphoglucomutase: glmM.
  GDP-4-dehydro-6-deoxy-D-mannose => GDP-4-amino-4,6-dideoxy-alpha-D-mannose. GDP-4-amino-4,6-dideoxy-alpha-D-mannose + 2-Oxoglutarate <=> GDP-4-dehydro-6-deoxy-D-mannose + L-Glutamate (R10460, EC 2.6.1.102). Catalysed by perosamine synthetase: HWV07_06500.
  UDP-glucose => UDP-glucuronate. UDP-glucose + H2O + 2 NAD+ <=> UDP-glucuronate + 2 NADH + 2 H+ (R00286, EC 1.1.1.22). Catalysed by UDPglucose 6-dehydrogenase: HWV07_17685.
  UDP-glucose <=> UDP-alpha-D-galactose (R00291, EC 5.1.3.2). Catalysed by UDP-glucose 4-epimerase: HWV07_05130, HWV07_06420, HWV07_06755, HWV07_06890, HWV07_06960, HWV07_17695, HWV07_17700.
  alpha-D-Glucose 6-phosphate <=> D-Fructose 6-phosphate (R13199, EC 5.3.1.9). Catalysed by glucose-6-phosphate isomerase: HWV07_15840.
  UDP-glucose => UDP-6-sulfoquinovose. UDP-glucose + Sulfite <=> UDP-6-sulfoquinovose + H2O (R05775, EC 3.13.1.1). Catalysed by UDP-sulfoquinovose synthase: HWV07_17690.

Modules complete in this genome
  UDP-GlcNAc biosynthesis, prokaryotes, Fru-6P => UDP-GlcNAc (M00909)
  UDP-ManNAcA biosynthesis, UDP-GlcNAc => UDP-ManNAcA (M01014)
